Exchange and demand reactions in an organism or community that the file does not name
Subsystem of SRR9206140.asm1 (Gibbons-Lab/2021_microbiome_course_data), a genome-scale metabolic model of an organism or community that the file does not name. It holds 255 reactions.

Boundary reactions, cytosol, leaves the system: P-Cresol; S-Adenosyl-4-methylthio-2-oxobutanoate; Lipoate (protein bound); Siroheme.

Boundary reactions, extracellular space, both ways: (S)-Propane-1,2-diol; 1,5-Diaminopentane; 2,5-diketo-D-gluconate; 2-Aminoethylphosphonate; 2-Dehydro-D-gluconate; N 2 methyl 3 5 dinitrophenyl 4 methyl 3 5 dinitroaniline; 2 methyl butanoic acid; 2 methylpropanoic acid; 2-Phosphoglycolate; N N bis 3 5 dinitrotolyl amine; 3 AMP; 3 CMP; Guanosine 3 phosphate; 3-Methylbutanoic acid; 3 methylbutanoic acid; 3 UMP; 4-Amino-5-hydroxymethyl-2-methylpyrimidine; 4-Hydroxy-benzyl alcohol; 4-Hydroxyphenylacetate; Trans 4 Hydroxy L proline; 4 Oxopentanoate; 5'-deoxyribose; 5-Methylthio-D-ribose; L-alanine-D-glutamate-meso-2,6-diaminoheptanedioate; L-alanine-D-glutamate; L-alanine-L-glutamate; Alpha L Arabinan; L-Cysteate; 3 hydroxyheptanoic acid; 3 Hydroxy 10 phenyldecanoic acid; 3 Hydroxy 7 phenylheptanoic acid; 3 Hydroxy 6 phenylhexanoic acid; 3 Hydroxy 9 phenylnonanoic acid; 3 Hydroxy 8 phenyloctanoic acid; 3 Hydroxy 5 phenylpentanoic acic; 3 Hydroxypentanoic acid; 4-aminobenzoate-glutamate; L Arabinitol; Acetaldehyde; N-Acetyl-D-glucosamine; R Acetoin; Acetamide; Adenine; D-Alanine; L-Alanine; D-Alanyl-D-alanine; Alginate 5 units of D mannuronate completelly acetylated; N-Acetyl-D-glucosamine(anhydrous)N-Acetylmuramic acid; L-Arabinose; Alpha-L-Arabinan (3 subunits); L-Arginine; L-Asparagine; L-Aspartate; Biotin; Butyrate (n-C4:0); Benzoate; Calcium; L-Carnosine; Cellobiose; Choline; Choline sulfate; Citrate; Chloride; Carboxymycobactin T (R=8 carbon, final carbon is carboxyl group); CO2; Carbon monoxide; Coenzyme A; Co2+; L-Carnitine; Copper; Hydrogen cyanide; L-Cysteine; 2,3-dihydroxybenzoate; DAMP; Decanoate (n-C10:0); DCMP; DGMP; DIMP C10H12N4O7P; Deoxyribose; DTMP; DUMP; 1-deoxy-D-xylulose; Enterochelin; Formaldehyde; Fe2+; Iron (Fe3+); Fe(III)dicitrate; 2-3-dihydroxybenzoylserine trimer-Fe-III; Ferrypyoverdine P putida KT2440 specific; Fe-enterobactin; Folate; D-Fructose; L-Fucose; Fumarate; Sn-Glycero-3-phosphocholine; Glycerophosphoglycerol; Glycerophosphoserine; Beta D-Galactose; D-Galactose; D-Galactarate; D-Galactonate; D Galactarate; Galactitol; D-Galacturonate; Glycolaldehyde; D-Glucose; D-Gluconate; D-Glucuronate; L-Glutamine; L-Glutamate; Beta-1,3/1,4-glucan (Barley, n=4, Glc beta1->3,4 Glc); Beta-1,3/1,4-glucan (Barley, n=6, Glc beta1->3,4 Glc); Glycine; D-Glyceraldehyde; Glycine betaine; Glycerol 2-phosphate; Glycerol 3-phosphate; Glycerol; Glycolate; Oxidized glutathione; Reduced glutathione; Guanine; Hydrogen; Hydrogen peroxide; H2O; Hydrogen sulfide; H+; Hydroxylamine; Bicarbonate; Hexanesulfonate; L-Histidine; Heptanoate; Hexanoate (n-C6:0); Isobutanol; L-Isoleucine; Indole 3 acetate; Indole; Myo-Inositol; Iron bound extracellular staphyloferrin A; Iron bound extracellular staphyloferrin B; Isovalerate; Potassium; D-Lactate; L-Lactate; Lactose; L-Leucine; Lipoate; Laminaribiose; L-Lysine; L-Lyxose.

Boundary reactions, extracellular space, both ways: M-Xylene; D-Malate; L-Malate; Maltose; Maltohexaose; D-Mannose; Mannotetraose; Methanol; D-Methionine; L-Methionine; 1-O-methyl-Beta-D-glucuronate; L methionine R oxide; L Methionine S oxide; Magnesium; Manganese; Molybdate; Methanesulfonate; Nitrogen; Ammonium; Nitrite; Nitrate; Nitric oxide; O2; Octadecenoate (n-C18:1); Octanoate (n-C8:0); Ornithine; P-methyltoluene; Phenylacetaldehyde; Phenylethyl alcohol; Phenethylamine; L-Phenylalanine; 10 Phenyldecanoic acid; 7 Phenylheptanoic acid; 6 Phenylhexanoic acid; Protoheme; 9 Phenylnonanoic acid; 8 Phenyloctanoic acid; 5 phenylvaleric acid; Phosphate; Pimelate; (R)-Pantothenate; Diphosphate; 1-Propanol; L-Proline; L-Prolinylglycine; O-Phospho-L-serine; Pentanoate; Putrescine; Pyridoxine; Pyoverdine P putida specific; Alpha-D-Ribose 5-phosphate; Raffinose; D-Ribose; Riboflavin C17H20N4O6; L-Rhamnose; Sulfur; Salicylate; Salmochelin-S4; Salmochelin-S4-Fe-III; D-Sorbitol; Selenate; D-Serine; L-Serine; Siroheme; Selenite; Sulfite; Sulfate; Spermidine; Staphyloferrin A; Staphyloferrin B; Succinate; Sucrose; D-tartrate; Taurine; Thiocyanate; Tetrathionate; Thiamin; L-Threonine; L-Threonine O-3-phosphate; Thymine; 2 4 6 Trinitrotoluene; Toluene; Trehalose; L-Tryptophan; Thiosulfate; L-Tyrosine; Undecaprenyl diphosphate; Undecaprenyl phosphate; UDPglucose; Uracil; Urate; Urea; L-Valine; Xanthine; Xanthosine 5'-phosphate; Xylotriose; D-Xylose; Xylan (4 backbone units, 1 glcur side chain); Xylan (8 backbone units, 2 glcur side chain); Xylobiose; Zinc.